One subsystem of Paracoccus_seperateNitrification_completeMedia (Riemer1818/cattlelyst_models_2021), a genome-scale metabolic model of Paracoccus denitrificans: 3 reactions and 2 genes.
The model file names no subsystems; reactions are grouped by the subsystem or pathway that their identifiers have in BiGG, VMH, KEGG or MetaCyc, so a group may be only a fragment of its pathway.

- H2O + NAD + trans-2-Methyl-5-isopropylhexa-2,5-dienal <-> NADH + 2 H+ + trans-2-Methyl-5-isopropylhexa-2,5-dienoic acid in the cytosol_0. trans-2-Methyl-5-isopropylhexa-2,5-dienal dehydrogenase (EC 1.2.1.-), encoded by fig|266.10.peg.2539.
- H2O + NAD + cis-2-Methyl-5-isopropylhexa-2,5-dienal <-> NADH + 2 H+ + cis-2-Methyl-5-isopropylhexa-2,5-dienoic acid in the cytosol_0. cis-2-Methyl-5-isopropylhexa-2,5-dienal dehydrogenase (EC 1.2.1.-), encoded by fig|266.10.peg.2539.
- H2O + 3-Isopropylbut-3-enoyl-CoA <-> CoA + 2 H+ + 3-Isopropylbut-3-enoic acid in the cytosol_0. 3-Isopropylbut-3-enoyl-CoA thioesterase (EC 3.1.2.-), encoded by fig|266.10.peg.2615.

Genes: fig|266.10.peg.2539, fig|266.10.peg.2615

Subsystem: Limonene and pinene degradation